One subsystem of AA5 (Toepfer-Lab/C7-maize-syncom), a genome-scale metabolic model of an organism or community that the file does not name: 4 reactions and 2 genes.
The model file names no subsystems; reactions are grouped by the subsystem or pathway that their identifiers have in BiGG, VMH, KEGG or MetaCyc, so a group may be only a fragment of its pathway.

reaction | equation | compartment | EC | gene rule | PMID
4 acetamidobutyrate deacetylase | 4 Acetamidobutanoate + H2O => 4-Aminobutanoate + Acetate | cytosol | 3.5.1.63 | - | -
Amidase | Acetamide + H2O => Acetate + Ammonium | cytosol | 3.5.1.4 | WP_079243554.1 | -
Choline dehydrogenase | Choline + NAD+ => Betaine aldehyde + H+ + NADH | cytosol | 1.1.1.1 | - | -
G glutamyltransferase | L-Alanine + Reduced glutathione => Cys Gly + 5 L Glutamyl L alanine | cytosol | 2.3.2.2 | WP_079241118.1 | -

Subsystem: Other Amino Acid Metabolism